Path2Models BMID000000142802: D-Alanine metabolism
Organism: Listeria monocytogenes SLCC5850
4 reactions and 5 genes.
The model assigns no subsystems; reactions are grouped by the KEGG pathway of their KEGG reaction, so a group may be only a fragment of its pathway. Arrows are two-way because the pipeline did not curate directions.

- H(+) + D-alanyl-D-alanine + ADP + phosphate <-> 2 D-alanine zwitterion + ATP in the intracellular. D-alanine:D-alanine ligase (ADP-forming) (EC 6.3.2.4), encoded by LMOSLCC5850_0854. KEGG R01150.
- pyruvate + D-glutamate <-> D-alanine zwitterion + 2-oxoglutarate in the intracellular. D-Alanine:2-oxoglutarate aminotransferase (EC 2.6.1.21), encoded by LMOSLCC5850_1684. KEGG R01148.
- D-alanine zwitterion <-> L-alanine zwitterion in the intracellular. alanine racemase (EC 5.1.1.1), encoded by LMOSLCC5850_0887. KEGG R00401.
- H(+) + diphosphate(3-) + AMP + O-D-alanyl-poly(ribitol phosphate) <-> D-alanine zwitterion + poly(ribitol phosphate) + ATP in the intracellular. D-Alanine:poly(ribitol phosphate) ligase (AMP-forming) (EC 6.1.1.13), encoded by LMOSLCC5850_0976 or LMOSLCC5850_0978. KEGG R02718.

Genes: LMOSLCC5850_0854, LMOSLCC5850_1684, LMOSLCC5850_0887, LMOSLCC5850_0976, LMOSLCC5850_0978